# Microbial metabolism in diverse environments - Simiduia litorea (part 2 of 2)
KEGG pathway slio01120
Organism: Simiduia litorea (Prokaryotes > Bacteria > other Gammaproteobacteria > Simiduia)
Derived from the reference map by orthology, which does not show that the pathway is active here.
Only part of this genome's gene assignments is listed here.

Further reactions:
Sulfate <=> Adenylyl sulfate. ATP + Sulfate <=> Diphosphate + Adenylyl sulfate (R00529, EC 2.7.7.4). Catalysed by sulfate adenylyltransferase subunit 2: cysD (R50072_19900).
Adenylyl sulfate <=> 3'-Phosphoadenylyl sulfate. ATP + Adenylyl sulfate <=> ADP + 3'-Phosphoadenylyl sulfate (R00509, EC 2.7.1.25). Catalysed by adenylylsulfate kinase: cysC (R50072_19300).
3-(Methylthio)propanoyl-CoA <=> 3-(Methylthio)acryloyl-CoA. 3-(Methylthio)propanoyl-CoA + Acceptor <=> 3-(Methylthio)acryloyl-CoA + Reduced acceptor (R11130, EC 1.3.99.41). Catalysed by 3-(methylsulfanyl)propanoyl-CoA dehydrogenase: R50072_35010.
(Z)-But-2-ene-1,2,3-tricarboxylate <=> (2S,3R)-3-Hydroxybutane-1,2,3-tricarboxylate. (2S,3R)-3-Hydroxybutane-1,2,3-tricarboxylate <=> (Z)-But-2-ene-1,2,3-tricarboxylate + H2O (R04425, EC 4.2.1.99). Catalysed by aconitate hydratase 2 / 2-methylisocitrate dehydratase: acnB.
Acetaldehyde <=> Acetate. Acetaldehyde + NAD+ + H2O <=> Acetate + NADH + H+ (R00710, EC 1.2.1.3). Catalysed by aldehyde dehydrogenase (NAD+): R50072_25230.
Glycolaldehyde <=> Glycolate. Glycolaldehyde + NAD+ + H2O <=> Glycolate + NADH + H+ (R01333, EC 1.2.1.21). Catalysed by lactaldehyde dehydrogenase / glycolaldehyde dehydrogenase: aldA_1 (R50072_34080), aldA_2 (R50072_34350).
Glycolate <=> Glyoxylate. Glycolate + NAD+ <=> Glyoxylate + NADH + H+ (R00717, EC 1.1.1.29). Catalysed by glycerate dehydrogenase: R50072_28930.
Fumarate + Acetoacetate <=> 4-Fumarylacetoacetate. Acetoacetate + Fumarate <=> 4-Fumarylacetoacetate + H2O (R01364, EC 3.7.1.2). Catalysed by fumarylacetoacetate (FAA) hydrolase: R50072_08640.
(S)-Malate <=> Glyoxylate. (S)-Malate + CoA <=> Acetyl-CoA + H2O + Glyoxylate (R00472, EC 2.3.3.9). Catalysed by malate synthase: R50072_18640.
Pyruvate <=> Phosphoenolpyruvate. ATP + Pyruvate <=> ADP + Phosphoenolpyruvate (R00200, EC 2.7.1.40). Catalysed by pyruvate kinase: pyk_1 (R50072_02030), pyk_2 (R50072_13330).
Pyruvate <=> Acetyl-CoA. Pyruvate + CoA + NAD+ <=> Acetyl-CoA + CO2 + NADH + H+ (R00209, EC 1.2.1.104). Catalysed by pyruvate dehydrogenase E1 component: aceE (R50072_11700); dihydrolipoyl dehydrogenase: R50072_03730, lpdA (R50072_14070); pyruvate dehydrogenase E2 component (dihydrolipoyllysine-residue acetyltransferase): aceF (R50072_11710).
Succinate semialdehyde <=> Succinate. Succinate semialdehyde + NAD+ + H2O <=> Succinate + NADH + H+ (R00713, EC 1.2.1.16). Catalysed by succinate-semialdehyde dehydrogenase / glutarate-semialdehyde dehydrogenase: gabD.
Succinate semialdehyde <=> Succinate. Succinate semialdehyde + NADP+ + H2O <=> Succinate + NADPH + H+ (R00714, EC 1.2.1.16, 1.2.1.79). Catalysed by succinate-semialdehyde dehydrogenase / glutarate-semialdehyde dehydrogenase: gabD.
L-Glutamate <=> L-Glutamine. 2 L-Glutamate + NADP+ <=> L-Glutamine + 2-Oxoglutarate + NADPH + H+ (R00114, EC 1.4.1.13). Catalysed by glutamate synthase (NADPH) large chain: gltB; glutamate synthase (NADPH) small chain: R50072_31690.
L-Glutamate <=> 2-Oxoglutarate. L-Glutamate + NAD+ + H2O <=> 2-Oxoglutarate + Ammonia + NADH + H+ (R00243, EC 1.4.1.2). Catalysed by glutamate dehydrogenase: gdhB (R50072_16030).
2-Oxoglutarate <=> Succinyl-CoA. 2-Oxoglutarate + CoA + NAD+ <=> Succinyl-CoA + CO2 + NADH + H+ (R08549, EC 1.2.1.105). Catalysed by dihydrolipoyl dehydrogenase: R50072_03730, lpdA; 2-oxoglutarate dehydrogenase E2 component (dihydrolipoamide succinyltransferase): odhB (R50072_14080).
L-Glutamate <=> L-Glutamyl-tRNA(Glu). tRNA(Glu) + L-Glutamate + ATP <=> L-Glutamyl-tRNA(Glu) + Diphosphate + AMP (R05578, EC 6.1.1.17). Catalysed by glutamyl-tRNA synthetase: gltX (R50072_13640).
L-Glutamyl-tRNA(Glu) <=> (S)-4-Amino-5-oxopentanoate. L-Glutamyl-tRNA(Glu) + NADPH + H+ <=> (S)-4-Amino-5-oxopentanoate + tRNA(Glu) + NADP+ (R04109, EC 1.2.1.70). Catalysed by glutamyl-tRNA reductase: hemA (R50072_04420).
(S)-4-Amino-5-oxopentanoate <=> 5-Aminolevulinate. 5-Aminolevulinate <=> (S)-4-Amino-5-oxopentanoate (R02272, EC 5.4.3.8). Catalysed by glutamate-1-semialdehyde 2,1-aminomutase: hemL (R50072_04200).
5-Aminolevulinate <=> Porphobilinogen. 2 5-Aminolevulinate <=> Porphobilinogen + 2 H2O (R00036, EC 4.2.1.24). Catalysed by porphobilinogen synthase: hemB (R50072_14880).
Porphobilinogen <=> Hydroxymethylbilane. 4 Porphobilinogen + H2O <=> Hydroxymethylbilane + 4 Ammonia (R00084, EC 2.5.1.61). Catalysed by hydroxymethylbilane synthase: hemC (R50072_01500).
Uroporphyrinogen III <=> Precorrin 2. 2 S-Adenosyl-L-methionine + Uroporphyrinogen III <=> 2 S-Adenosyl-L-homocysteine + Precorrin 2 (R03194, EC 2.1.1.107). Catalysed by uroporphyrin-III C-methyltransferase: hemX (R50072_01520).
Isocitrate <=> Glyoxylate. Isocitrate <=> Succinate + Glyoxylate (R00479, EC 4.1.3.1). Catalysed by isocitrate/methylisocitrate lyase: R50072_18620.
Glycerone phosphate <=> Methylglyoxal. Glycerone phosphate <=> Methylglyoxal + Orthophosphate (R01016, EC 4.2.3.3). Catalysed by methylglyoxal synthase: R50072_13250.
D-Fructose 6-phosphate <=> D-Fructose 1,6-bisphosphate. Diphosphate + D-Fructose 6-phosphate <=> Orthophosphate + D-Fructose 1,6-bisphosphate (R00764, EC 2.7.1.90). Catalysed by ATP-dependent phosphofructokinase / diphosphate-dependent phosphofructokinase: R50072_28960.
D-Ribose 5-phosphate <=> 5-Phospho-alpha-D-ribose 1-diphosphate. ATP + D-Ribose 5-phosphate <=> AMP + 5-Phospho-alpha-D-ribose 1-diphosphate (R01049, EC 2.7.6.1). Catalysed by ribose-phosphate pyrophosphokinase: R50072_04460.
Glutaconyl-1-CoA <=> Crotonoyl-CoA. Glutaconyl-1-CoA <=> Crotonoyl-CoA + CO2 (R03028, EC 1.3.8.6, 7.2.4.5). Catalysed by carboxybiotin decarboxylase: R50072_15620.
L-Serine <=> O-Acetyl-L-serine. L-Serine + Acetyl-CoA <=> O-Acetyl-L-serine + CoA (R00586, EC 2.3.1.30). Catalysed by serine O-acetyltransferase: cysE_1 (R50072_29050), cysE_2 (R50072_35140).
Hydrogen sulfide + O-Acetyl-L-serine <=> Acetate + L-Cysteine. O-Acetyl-L-serine + Hydrogen sulfide <=> L-Cysteine + Acetate (R00897, EC 2.5.1.47). Catalysed by cysteine synthase: cysK (R50072_09650).
L-Serine <=> 5,10-Methylenetetrahydromethanopterin. L-Serine + 5,6,7,8-Tetrahydromethanopterin <=> 5,10-Methylenetetrahydromethanopterin + Glycine + H2O (R09099, EC 2.1.2.1). Catalysed by glycine hydroxymethyltransferase: R50072_02400.
2-Phospho-D-glycerate <=> 3-Phospho-D-glycerate (R01518, EC 5.4.2.12). Catalysed by 2,3-bisphosphoglycerate-independent phosphoglycerate mutase: gpmI (R50072_32880).
alpha-D-Glucose 6-phosphate <=> beta-D-Fructose 6-phosphate (R02740, EC 5.3.1.9). Catalysed by glucose-6-phosphate isomerase: pgi_1, pgi_2, pgi_3.
Homogentisate <=> 4-Maleylacetoacetate. Homogentisate + Oxygen <=> 4-Maleylacetoacetate (R02519, EC 1.13.11.5). Catalysed by homogentisate 1,2-dioxygenase: hmgA (R50072_08650).
4-Maleylacetoacetate <=> 4-Fumarylacetoacetate (R03181, EC 5.2.1.2). Catalysed by maleylacetoacetate isomerase: maiA (R50072_08630).
4-Hydroxybenzoate <=> 4-Hydroxybenzoyl-CoA. 4-Hydroxybenzoyl-CoA + H2O <=> 4-Hydroxybenzoate + CoA (R01301, EC 3.1.2.23). Catalysed by 4-hydroxybenzoyl-CoA thioesterase: ybgC (R50072_23550).
S-(Hydroxymethyl)glutathione <=> S-Formylglutathione. S-(Hydroxymethyl)glutathione + NAD+ <=> S-Formylglutathione + NADH + H+ (R06983, EC 1.1.1.284). Catalysed by S-(hydroxymethyl)glutathione dehydrogenase / alcohol dehydrogenase: R50072_21210.
S-Formylglutathione <=> Formate. S-Formylglutathione + H2O <=> Formate + Glutathione (R00527, EC 3.1.2.12). Catalysed by S-formylglutathione hydrolase: fghA (R50072_21200).
2-Dehydro-3-deoxy-D-gluconate <=> (4S)-4,6-Dihydroxy-2,5-dioxohexanoate. 2-Dehydro-3-deoxy-D-gluconate + NAD+ <=> (4S)-4,6-Dihydroxy-2,5-dioxohexanoate + NADH + H+ (R01542, EC 1.1.1.127). Catalysed by 2-dehydro-3-deoxy-D-gluconate 5-dehydrogenase: kduD (R50072_34090).
L-Aspartate 4-semialdehyde <=> (2S,4S)-4-Hydroxy-2,3,4,5-tetrahydrodipicolinate. L-Aspartate 4-semialdehyde + Pyruvate <=> (2S,4S)-4-Hydroxy-2,3,4,5-tetrahydrodipicolinate + H2O (R10147, EC 4.3.3.7). Catalysed by 4-hydroxy-tetrahydrodipicolinate synthase: dapA (R50072_23440).
3-Hydroxypimeloyl-CoA <=> 3-Oxopimeloyl-CoA. 3-Hydroxypimeloyl-CoA + NAD+ <=> 3-Oxopimeloyl-CoA + NADH + H+ (R05305, EC 1.1.1.35). Catalysed by 3-hydroxyacyl-CoA dehydrogenase / enoyl-CoA hydratase / 3-hydroxybutyryl-CoA epimerase: R50072_08420; 3-hydroxyacyl-CoA dehydrogenase / enoyl-CoA hydratase / 3-hydroxybutyryl-CoA epimerase / enoyl-CoA isomerase: fadB_1, fadB_2.
3-Oxopimeloyl-CoA <=> Glutaryl-CoA. 3-Oxopimeloyl-CoA + CoA <=> Glutaryl-CoA + Acetyl-CoA (R05586, EC 2.3.1.16). Catalysed by acetyl-CoA acyltransferase: R50072_13950, fadA_1, fadA_2.
Ammonia <=> L-Glutamine. ATP + L-Glutamate + Ammonia <=> ADP + Orthophosphate + L-Glutamine (R00253, EC 6.3.1.2). Catalysed by glutamine synthetase: R50072_18490, R50072_27480, glnA (R50072_32760).
3'-Phosphoadenylyl sulfate <=> Adenylyl sulfate. 3'-Phosphoadenylyl sulfate + H2O <=> Adenylyl sulfate + Orthophosphate (R00508, EC 3.1.3.7). Catalysed by 3'(2'), 5'-bisphosphate nucleotidase: cysQ (R50072_38300).
Thiosulfate <=> Sulfite. Thiosulfate + Cyanide ion <=> Sulfite + Thiocyanate (R01931, EC 2.8.1.1). Catalysed by thiosulfate sulfurtransferase: glpE (R50072_06130).
D-Glucose 1-phosphate <=> UDP-glucose. UTP + D-Glucose 1-phosphate <=> Diphosphate + UDP-glucose (R00289, EC 2.7.7.9). Catalysed by UTP--glucose-1-phosphate uridylyltransferase: galU (R50072_19330).
UDP-glucose <=> UDP-glucuronate. UDP-glucose + H2O + 2 NAD+ <=> UDP-glucuronate + 2 NADH + 2 H+ (R00286, EC 1.1.1.22). Catalysed by UDPglucose 6-dehydrogenase: R50072_03630.
O-Phospho-L-serine <=> L-Serine. O-Phospho-L-serine + H2O <=> L-Serine + Orthophosphate (R00582, EC 3.1.3.3). Catalysed by phosphoserine phosphatase: serB (R50072_35190).
(R)-Lactate <=> Pyruvate. (R)-Lactate + NAD+ <=> Pyruvate + NADH + H+ (R00704, EC 1.1.1.28). Catalysed by D-lactate dehydrogenase: R50072_29390.
Ethanol <=> Acetaldehyde. Ethanol + NAD+ <=> Acetaldehyde + NADH + H+ (R00754, EC 1.1.1.1). Catalysed by S-(hydroxymethyl)glutathione dehydrogenase / alcohol dehydrogenase: R50072_21210.
D-Fructose 1-phosphate <=> Glycerone phosphate. D-Fructose 1-phosphate <=> Glycerone phosphate + D-Glyceraldehyde (R02568, EC 4.1.2.13). Catalysed by fructose-bisphosphate aldolase, class II: fba.
D-Glucono-1,5-lactone <=> D-Gluconic acid. D-Glucono-1,5-lactone + H2O <=> D-Gluconic acid (R01519, EC 3.1.1.17). Catalysed by gluconolactonase: R50072_34410.
beta-D-Glucose <=> beta-D-Glucose 6-phosphate. ATP + beta-D-Glucose <=> ADP + beta-D-Glucose 6-phosphate (R01600, EC 2.7.1.2). Catalysed by glucokinase: R50072_13300.
alpha-D-Glucose <=> alpha-D-Glucose 6-phosphate. ATP + alpha-D-Glucose <=> ADP + alpha-D-Glucose 6-phosphate (R01786, EC 2.7.1.2). Catalysed by glucokinase: R50072_13300.
D-Glucose 1-phosphate <=> alpha-D-Glucose 6-phosphate (R00959, EC 5.4.2.2). Catalysed by phosphoglucomutase: pgm (R50072_21480); phosphomannomutase / phosphoglucomutase: R50072_38970.
Butanoyl-CoA <=> Crotonoyl-CoA. Butanoyl-CoA + NAD+ <=> Crotonoyl-CoA + NADH + H+ (R01171, EC 1.3.1.44). Catalysed by enoyl-[acyl-carrier protein] reductase / trans-2-enoyl-CoA reductase (NAD+): fabV (R50072_26030).
Butanoyl-CoA <=> Crotonoyl-CoA. Butanoyl-CoA + FAD <=> FADH2 + Crotonoyl-CoA (R01175, EC 1.3.8.1). Catalysed by butyryl-CoA dehydrogenase: R50072_26080.
D-Glucuronate <=> D-Fructuronate (R01482, EC 5.3.1.12). Catalysed by glucuronate isomerase: uxaC.
Pyridoxamine <=> Pyridoxal. Pyridoxamine + H2O + Oxygen <=> Pyridoxal + Ammonia + Hydrogen peroxide (R01710, EC 1.4.3.5). Catalysed by pyridoxamine 5'-phosphate oxidase: pdxH (R50072_10630).
Pyridoxine <=> Pyridoxal. Pyridoxine + Oxygen <=> Pyridoxal + Hydrogen peroxide (R01711, EC 1.4.3.5). Catalysed by pyridoxamine 5'-phosphate oxidase: pdxH.
O-Phospho-L-homoserine <=> L-Threonine. O-Phospho-L-homoserine + H2O <=> L-Threonine + Orthophosphate (R01466, EC 4.2.3.1). Catalysed by threonine synthase: thrC (R50072_18140).
L-Threonine <=> Glycine. L-Threonine <=> Glycine + Acetaldehyde (R00751, EC 4.1.2.48). Catalysed by threonine aldolase: ltaE (R50072_21230).
L-Homoserine <=> O-Succinyl-L-homoserine. Succinyl-CoA + L-Homoserine <=> CoA + O-Succinyl-L-homoserine (R01777, EC 2.3.1.46). Catalysed by homoserine O-acetyltransferase/O-succinyltransferase: R50072_35880.
Pectate <=> 4-(4-Deoxy-alpha-D-gluc-4-enuronosyl)-D-galacturonate. Pectate <=> 4-(4-Deoxy-alpha-D-gluc-4-enuronosyl)-D-galacturonate + Pectate (R02361, EC 4.2.2.2). Catalysed by pectate lyase: R50072_33860.
(S)-Lactaldehyde <=> (S)-Lactate. (S)-Lactaldehyde + NAD+ + H2O <=> (S)-Lactate + NADH + H+ (R01446, EC 1.2.1.22). Catalysed by lactaldehyde dehydrogenase / glycolaldehyde dehydrogenase: aldA_1, aldA_2.
epsilon-Caprolactone <=> 6-Hydroxyhexanoic acid. epsilon-Caprolactone + H2O <=> 6-Hydroxyhexanoic acid (R03751, EC 3.1.1.17). Catalysed by gluconolactonase: R50072_34410.
N-Succinyl-LL-2,6-diaminoheptanedioate <=> LL-2,6-Diaminoheptanedioate. N-Succinyl-LL-2,6-diaminoheptanedioate + H2O <=> Succinate + LL-2,6-Diaminoheptanedioate (R02734, EC 3.5.1.18). Catalysed by succinyl-diaminopimelate desuccinylase: dapE (R50072_24330).
LL-2,6-Diaminoheptanedioate <=> meso-2,6-Diaminoheptanedioate (R02735, EC 5.1.1.7). Catalysed by diaminopimelate epimerase: dapF (R50072_01420).
meso-2,6-Diaminoheptanedioate <=> L-Lysine. meso-2,6-Diaminoheptanedioate <=> L-Lysine + CO2 (R00451, EC 4.1.1.20). Catalysed by diaminopimelate decarboxylase: lysA (R50072_01430).
Geranoyl-CoA <=> 3-(4-Methylpent-3-en-1-yl)pent-2-enedioyl-CoA. ATP + Geranoyl-CoA + HCO3- <=> ADP + Orthophosphate + 3-(4-Methylpent-3-en-1-yl)pent-2-enedioyl-CoA (R03494, EC 6.4.1.5). Catalysed by geranyl-CoA carboxylase beta subunit: atuC (R50072_17000).
3-(4-Methylpent-3-en-1-yl)pent-2-enedioyl-CoA <=> 3-Hydroxy-3-(4-methylpent-3-en-1-yl)glutaryl-CoA. 3-Hydroxy-3-(4-methylpent-3-en-1-yl)glutaryl-CoA <=> 3-(4-Methylpent-3-en-1-yl)pent-2-enedioyl-CoA + H2O (R03493, EC 4.2.1.57). Catalysed by isohexenylglutaconyl-CoA hydratase: atuE (R50072_16980).
7-Methyl-3-oxo-6-octenoyl-CoA <=> 5-Methylhex-4-enoyl-CoA + Acetyl-CoA. 7-Methyl-3-oxo-6-octenoyl-CoA + CoA <=> 5-Methylhex-4-enoyl-CoA + Acetyl-CoA (R08091, EC 2.3.1.16). Catalysed by acetyl-CoA acyltransferase: R50072_13950, fadA_1, fadA_2.
(2E)-5-Methylhexa-2,4-dienoyl-CoA <=> 3-Hydroxy-5-methylhex-4-enoyl-CoA. (2E)-5-Methylhexa-2,4-dienoyl-CoA + H2O <=> 3-Hydroxy-5-methylhex-4-enoyl-CoA (R08093, EC 4.2.1.17). Catalysed by 3-hydroxyacyl-CoA dehydrogenase / enoyl-CoA hydratase / 3-hydroxybutyryl-CoA epimerase: R50072_08420; 3-hydroxyacyl-CoA dehydrogenase / enoyl-CoA hydratase / 3-hydroxybutyryl-CoA epimerase / enoyl-CoA isomerase: fadB_1, fadB_2.
3-Hydroxy-5-methylhex-4-enoyl-CoA <=> 5-Methyl-3-oxo-4-hexenoyl-CoA. 3-Hydroxy-5-methylhex-4-enoyl-CoA + NAD+ <=> 5-Methyl-3-oxo-4-hexenoyl-CoA + NADH + H+ (R08094, EC 1.1.1.35). Catalysed by 3-hydroxyacyl-CoA dehydrogenase / enoyl-CoA hydratase / 3-hydroxybutyryl-CoA epimerase: R50072_08420; 3-hydroxyacyl-CoA dehydrogenase / enoyl-CoA hydratase / 3-hydroxybutyryl-CoA epimerase / enoyl-CoA isomerase: fadB_1, fadB_2.
5-Methyl-3-oxo-4-hexenoyl-CoA <=> 3-Methylcrotonyl-CoA. 5-Methyl-3-oxo-4-hexenoyl-CoA + CoA <=> 3-Methylcrotonyl-CoA + Acetyl-CoA (R08095, EC 2.3.1.16). Catalysed by acetyl-CoA acyltransferase: R50072_13950, fadA_1, fadA_2.
O-Phospho-L-serine <=> 3-Phosphonooxypyruvate. O-Phospho-L-serine + 2-Oxoglutarate <=> 3-Phosphonooxypyruvate + L-Glutamate (R04173, EC 2.6.1.52). Catalysed by phosphoserine aminotransferase: R50072_17960.
2,3,4,5-Tetrahydrodipicolinate <=> (2S,4S)-4-Hydroxy-2,3,4,5-tetrahydrodipicolinate. 2,3,4,5-Tetrahydrodipicolinate + NAD+ + H2O <=> (2S,4S)-4-Hydroxy-2,3,4,5-tetrahydrodipicolinate + NADH + H+ (R04198, EC 1.17.1.8). Catalysed by 4-hydroxy-tetrahydrodipicolinate reductase: dapB (R50072_29580).
2,3,4,5-Tetrahydrodipicolinate <=> (2S,4S)-4-Hydroxy-2,3,4,5-tetrahydrodipicolinate. 2,3,4,5-Tetrahydrodipicolinate + NADP+ + H2O <=> (2S,4S)-4-Hydroxy-2,3,4,5-tetrahydrodipicolinate + NADPH + H+ (R04199, EC 1.17.1.8). Catalysed by 4-hydroxy-tetrahydrodipicolinate reductase: dapB.
2,3,4,5-Tetrahydrodipicolinate <=> N-Succinyl-2-L-amino-6-oxoheptanedioate. Succinyl-CoA + 2,3,4,5-Tetrahydrodipicolinate + H2O <=> CoA + N-Succinyl-2-L-amino-6-oxoheptanedioate (R04365, EC 2.3.1.117). Catalysed by 2,3,4,5-tetrahydropyridine-2,6-dicarboxylate N-succinyltransferase: dapD (R50072_24310).
N-Succinyl-LL-2,6-diaminoheptanedioate <=> N-Succinyl-2-L-amino-6-oxoheptanedioate. N-Succinyl-LL-2,6-diaminoheptanedioate + 2-Oxoglutarate <=> N-Succinyl-2-L-amino-6-oxoheptanedioate + L-Glutamate (R04475, EC 2.6.1.17). Catalysed by N-succinyldiaminopimelate aminotransferase: dapC (R50072_24270).
Chloroacetaldehyde <=> Chloroacetic acid. Chloroacetaldehyde + NAD+ + H2O <=> Chloroacetic acid + NADH + H+ (R05286, EC 1.2.1.3). Catalysed by aldehyde dehydrogenase (NAD+): R50072_25230.
trans-3-Chloro-2-propene-1-ol <=> trans-3-Chloroallyl aldehyde. trans-3-Chloro-2-propene-1-ol + NAD+ <=> trans-3-Chloroallyl aldehyde + NADH + H+ (R05233, EC 1.1.1.1). Catalysed by S-(hydroxymethyl)glutathione dehydrogenase / alcohol dehydrogenase: R50072_21210.
trans-3-Chloroallyl aldehyde <=> trans-3-Chloroacrylic acid. trans-3-Chloroallyl aldehyde + H2O <=> trans-3-Chloroacrylic acid + 2 H+ (R05237, EC 1.2.1.3). Catalysed by aldehyde dehydrogenase (NAD+): R50072_25230.
cis-3-Chloro-2-propene-1-ol <=> cis-3-Chloroallyl aldehyde. cis-3-Chloro-2-propene-1-ol + NAD+ <=> cis-3-Chloroallyl aldehyde + NADH + H+ (R05234, EC 1.1.1.1). Catalysed by S-(hydroxymethyl)glutathione dehydrogenase / alcohol dehydrogenase: R50072_21210.
cis-3-Chloroallyl aldehyde <=> cis-3-Chloroacrylic acid. cis-3-Chloroallyl aldehyde + H2O <=> cis-3-Chloroacrylic acid + 2 H+ (R05238, EC 1.2.1.3). Catalysed by aldehyde dehydrogenase (NAD+): R50072_25230.
Benzoylacetyl-CoA <=> Benzoyl-CoA. Benzoylacetyl-CoA + CoA <=> Benzoyl-CoA + Acetyl-CoA (R05506, EC 2.3.1.16). Catalysed by acetyl-CoA acyltransferase: R50072_13950, fadA_1, fadA_2.
1-Hydroxymethylnaphthalene <=> 1-Naphthaldehyde. 1-Hydroxymethylnaphthalene + NAD+ <=> 1-Naphthaldehyde + NADH + H+ (R06917, EC 1.1.1.1). Catalysed by S-(hydroxymethyl)glutathione dehydrogenase / alcohol dehydrogenase: R50072_21210.
(2-Naphthyl)methanol <=> 2-Naphthaldehyde. (2-Naphthyl)methanol + NAD+ <=> 2-Naphthaldehyde + NADH + H+ (R06927, EC 1.1.1.1). Catalysed by S-(hydroxymethyl)glutathione dehydrogenase / alcohol dehydrogenase: R50072_21210.
Citronellyl-CoA <=> Geranoyl-CoA. Citronellyl-CoA + Acceptor <=> Geranoyl-CoA + Reduced acceptor (R08089, EC 1.3.99.-). Catalysed by citronellyl-CoA dehydrogenase: atuD (R50072_16990).
3,24-Dioxocholest-4-en-26-oyl-CoA <=> 3-Oxochol-4-en-24-oyl-CoA. 3,24-Dioxocholest-4-en-26-oyl-CoA + CoA <=> 3-Oxochol-4-en-24-oyl-CoA + Propanoyl-CoA (R13467, EC 2.3.1.16). Catalysed by acetyl-CoA acyltransferase: R50072_13950, fadA_1, fadA_2.
3,22-Dioxochol-4-en-24-oyl-CoA <=> 3-Oxopregnene-20-carboxyl-CoA. 3,22-Dioxochol-4-en-24-oyl-CoA + CoA <=> 3-Oxopregnene-20-carboxyl-CoA + Acetyl-CoA (R13471, EC 2.3.1.16). Catalysed by acetyl-CoA acyltransferase: R50072_13950, fadA_1, fadA_2.
3-[(3aS,4S,5R,7aS)-5-Hydroxy-7a-methyl-1-oxooctahydro-1H-inden-4-yl]-3-oxopropanoyl-CoA <=> (3aS,4S,5R,7aS)-5-Hydroxy-7a-methyl-1-oxooctahydro-1H-indene-4-carboxyl-CoA + Acetyl-CoA. 3-[(3aS,4S,5R,7aS)-5-Hydroxy-7a-methyl-1-oxooctahydro-1H-inden-4-yl]-3-oxopropanoyl-CoA + CoA <=> (3aS,4S,5R,7aS)-5-Hydroxy-7a-methyl-1-oxooctahydro-1H-indene-4-carboxyl-CoA + Acetyl-CoA (R13479, EC 2.3.1.16). Catalysed by acetyl-CoA acyltransferase: R50072_13950, fadA_1, fadA_2.
9-Carboxy-6-methyl-3,7-dioxononanoyl-CoA <=> 7-Carboxy-4-methyl-5-oxoheptanoyl-CoA. 9-Carboxy-6-methyl-3,7-dioxononanoyl-CoA + CoA <=> 7-Carboxy-4-methyl-5-oxoheptanoyl-CoA + Acetyl-CoA (R13483, EC 2.3.1.16). Catalysed by acetyl-CoA acyltransferase: R50072_13950, fadA_1, fadA_2.

Modules complete in this genome:
Pentose phosphate pathway, oxidative phase, glucose-6P => ribulose-5P (M00006)
Pentose phosphate pathway, non-oxidative phase, fructose-6P => ribose-5P (M00007)
Entner-Doudoroff pathway, glucose-6P => glyceraldehyde-3P + pyruvate (M00008)
Dissimilatory nitrate reduction, nitrate => ammonia (M00530)
CAM (Crassulacean acid metabolism), dark (M00168)
